Organism: Bos taurus
Category: Metabolic

Reactions
1. NADH + Dihydroxyacetone phosphate + Hydrogen Ion => NAD + Glycerol 3-phosphate; enzyme: Glycerol-3-phosphate dehydrogenase [NAD(+)], cytoplasmic (GPD1)
2. gamma-Linolenoyl-CoA + Glycerol 3-phosphate => Coenzyme A + LPA(18:3(6Z,9Z,12Z)/0:0); enzyme: Dihydroxyacetone phosphate acyltransferase (GNPAT)
3. Transport: LPA(18:3(6Z,9Z,12Z)/0:0) [Mitochondrial Outer Membrane] => LPA(18:3(6Z,9Z,12Z)/0:0) [Endoplasmic Reticulum Membrane]
4. LPA(18:3(6Z,9Z,12Z)/0:0) + Eicosatetraenoyl-CoA => Coenzyme A + PA(18:3(6Z,9Z,12Z)/20:4(8Z,11Z,14Z,17Z)); enzyme: 1-acyl-sn-glycerol-3-phosphate acyltransferase alpha (AGPAT1)
5. Water + PA(18:3(6Z,9Z,12Z)/20:4(8Z,11Z,14Z,17Z)) => Phosphate + DG(18:3(6Z,9Z,12Z)/20:4(8Z,11Z,14Z,17Z)/0:0); enzyme: Lipin 1 (LPIN1)
6. Eicosatetraenoyl-CoA + DG(18:3(6Z,9Z,12Z)/20:4(8Z,11Z,14Z,17Z)/0:0) => TG(18:3(6Z,9Z,12Z)/20:4(8Z,11Z,14Z,17Z)/20:4(8Z,11Z,14Z,17Z)) + Coenzyme A; enzyme: Diacylglycerol O-acyltransferase 1 (DGAT1)

Linked pathways
Glycolysis via Dihydroxyacetone phosphate

Proteins
Glycerol-3-phosphate dehydrogenase [NAD(+)], cytoplasmic (GPD1, Q5EA88); Dihydroxyacetone phosphate acyltransferase (GNPAT, A4IF87); Lipin 1 (LPIN1, E1BPE8); Diacylglycerol O-acyltransferase 1 (DGAT1, Q8MK44); 1-acyl-sn-glycerol-3-phosphate acyltransferase alpha (AGPAT1, Q95JH2)

Metabolites
Coenzyme A; DG(18:3(6Z,9Z,12Z)/20:4(8Z,11Z,14Z,17Z)/0:0); Dihydroxyacetone phosphate; Eicosatetraenoyl-CoA; Glycerol 3-phosphate; Hydrogen Ion; LPA(18:3(6Z,9Z,12Z)/0:0); NAD; NADH; PA(18:3(6Z,9Z,12Z)/20:4(8Z,11Z,14Z,17Z)); Phosphate; TG(18:3(6Z,9Z,12Z)/20:4(8Z,11Z,14Z,17Z)/20:4(8Z,11Z,14Z,17Z)); Water; gamma-Linolenoyl-CoA

Summary
A triglyceride (TG, triacylglycerol, TAG, or triacylglyceride) is an ester derived from glycerol and three fatty acids. Triglycerides are the main constituents of body fat in humans and other animals, as well as vegetable fat. They are also present in the blood to enable the bidirectional transference of adipose fat and blood glucose from the liver, and are a major component of human skin oils (Wikipedia). De novo biosynthesis of triglycerides is also known as the phosphatidic acid pathway, and it is mainly associated with the liver and adipose tissue. All membrane-localized enzymes are coloured dark green in the image. First, dihydroxyacetone phosphate (or glycerone phosphate) from glycolysis is used by the cytosolic enzyme glycerol-3-phosphate dehydrogenase [NAD(+)] to synthesize sn-glycerol 3-phosphate. Second, the mitochondrial outer membrane enzyme glycerol-3-phosphate acyltransferase esterifies an acyl-group to the sn-1 position of sn-glycerol 3-phosphate to form 1-acyl-sn-glycerol 3-phosphate (lysophosphatidic acid or LPA). The next three steps are localized to the endoplasmic reticulum membrane. The enzyme 1-acyl-sn-glycerol-3-phosphate acyltransferase converts LPA into phosphatidic acid (1,2-diacyl-sn-glycerol 3-phosphate) by esterifying an acyl-group to the sn-2 position of the glycerol backbone. Next, magnesium-dependent phosphatidate phosphatase catalyzes the conversion of phosphatidic acid into diacylglycerol. Last, the enzyme diacylglycerol O-acyltransferase synthesizes triacylglycerol from diacylglycerol and a fatty acyl-CoA.

Pathway: De Novo Triacylglycerol Biosynthesis TG(18:3(6Z,9Z,12Z)/20:4(8Z,11Z,14Z,17Z)/20:4(8Z,11Z,14Z,17Z)) (SMP0075755, PW076771)